Path2Models BMID000000140390: Lysine biosynthesis
Organism: Lactobacillus kefiranofaciens (strain ZW3)
15 reactions and 24 genes.
The model assigns no subsystems; reactions are grouped by the KEGG pathway of their KEGG reaction, so a group may be only a fragment of its pathway. Arrows are two-way because the pipeline did not curate directions.

1. ATP:L-aspartate 4-phosphotransferase, EC 2.7.2.4
   ATP + L-aspartate(1-) <-> 4-phosphonato-L-aspartic acid(2-) + ADP  (intracellular)
   Genes: WANG_0471 or WANG_0798 or MetaCyc_GHZJ_504_MONOMER or MetaCyc_GHZJ_832_MONOMER
   KEGG R00480

2. L-Aspartate-4-semialdehyde:NADP+ oxidoreductase (phosphorylating), EC 1.2.1.11
   H(+) + 4-phosphonato-L-aspartic acid(2-) + NADPH <-> L-aspartate 4-semialdehyde + NADP(+) + phosphate  (intracellular)
   Genes: WANG_0791 or MetaCyc_GHZJ_825_MONOMER
   KEGG R02291

3. L-Homoserine:NAD+ oxidoreductase, EC 1.1.1.3
   H(+) + NADH(2-) + L-aspartate 4-semialdehyde <-> L-homoserine zwitterion + NAD(+)  (intracellular)
   Genes: WANG_0473
   KEGG R01773

4. L-homoserine:NADP+ oxidoreductase, EC 1.1.1.3
   H(+) + L-aspartate 4-semialdehyde + NADPH <-> L-homoserine zwitterion + NADP(+)  (intracellular)
   Genes: WANG_0473 or MetaCyc_GHZJ_506_MONOMER
   KEGG R01775

5. 2,3,4,5-Tetrahydrodipicolinate:NADP+ oxidoreductase, EC 1.3.1.26
   H(+) + NADPH + (S)-2,3-dihydrodipicolinate <-> (S)-2,3,4,5-tetrahydrodipicolinate(2-) + NADP(+)  (intracellular)
   Genes: WANG_0793
   KEGG R04199

6. 2,3,4,5-Tetrahydrodipicolinate:NAD+ oxidoreductase, EC 1.3.1.26
   H(+) + NADH(2-) + (S)-2,3-dihydrodipicolinate <-> (S)-2,3,4,5-tetrahydrodipicolinate(2-) + NAD(+)  (intracellular)
   Genes: WANG_0793
   KEGG R04198

7. Acetyl-CoA:L-2,3,4,5-tetrahydrodipicolinate N2-acetyltransferase, EC 2.3.1.89
   H2O + acetyl-CoA(4-) + (S)-2,3,4,5-tetrahydrodipicolinate(2-) <-> CoA + (S)-2-acetamido-6-oxopimelate(2-)  (intracellular)
   Genes: WANG_0796
   KEGG R04364

8. R04467, EC 2.6.1.-
   (S)-2-acetamido-6-oxopimelate(2-) + L-glutamate <-> N-acetyl-LL-2,6-diaminopimelate(1-) + 2-oxoglutarate  (intracellular)
   Genes: WANG_0729 or WANG_0792
   KEGG R04467

9. N6-Acetyl-LL-2,6-diaminoheptanedioate amidohydrolase, EC 3.5.1.47
   acetate + (2S,6S)-2,6-diaminopimelic acid dizwitterion <-> N-acetyl-LL-2,6-diaminopimelate(1-) + H2O  (intracellular)
   Genes: WANG_0795
   KEGG R02733

10. R04336, EC 3.5.99.-
   H(+) + H2O + (S)-2,3,4,5-tetrahydrodipicolinate(2-) <-> (S)-2-amino-6-oxopimelate  (intracellular)
   KEGG R04336

11. L-aspartate-4-semialdehyde hydro-lyase [adding pyruvate and cyclizing; (2S,4S)-4-hydroxy-2,3,4,5-tetrahydrodipicolinate-forming], EC 4.3.3.-, 4.3.3.7
   pyruvate + L-aspartate 4-semialdehyde <-> H(+) + H2O + (4S)-4-hydroxy-2,3,4,5-tetrahydro-(2S)-dipicolinate  (intracellular)
   Genes: WANG_0794 or MetaCyc_GHZJ_828_MONOMER
   KEGG R10147

12. UDP-N-acetylmuramoyl-L-alanyl-D-glutamyl-meso-2,6-diaminoheptanedioate:D-alanyl-D-alanine ligase(ADP-forming), EC 6.3.2.10, 6.3.2.15
   H(+) + UDP-N-acetylmuramoyl-L-alanyl-D-glutamyl-6-carboxy-L-lysyl-D-alanyl-D-alanine + ADP + phosphate <-> UDP-N-acetylmuramoyl-L-alanyl-D-gamma-glutamyl-meso-2,6-diaminoheptanedioate(4-) + ATP + D-alanyl-D-alanine  (intracellular)
   Genes: WANG_1879 or MetaCyc_GHZJ_1937_MONOMER
   KEGG R04617

13. UDP-N-acetylmuramoyl-L-alanyl-D-glutamate:(L)-meso-2,6-diaminoheptanedioate gamma-ligase (ADP-forming), EC 6.3.2.13
   H(+) + UDP-N-acetylmuramoyl-L-alanyl-D-gamma-glutamyl-meso-2,6-diaminoheptanedioate(4-) + ADP + phosphate <-> ATP + meso-2,6-diaminopimelic acid dizwitterion + UDP-N-acetylmuramoyl-L-alanyl-D-glutamate(4-)  (intracellular)
   Genes: WANG_0911 or WANG_1356 or MetaCyc_GHZJ_945_MONOMER
   KEGG R02788

14. LL-2,6-Diaminoheptanedioate 2-epimerase, EC 5.1.1.7
   (2S,6S)-2,6-diaminopimelic acid dizwitterion <-> meso-2,6-diaminopimelic acid dizwitterion  (intracellular)
   Genes: WANG_0799 or MetaCyc_GHZJ_833_MONOMER
   KEGG R02735

15. meso-2,6-diaminoheptanedioate carboxy-lyase (L-lysine-forming), EC 4.1.1.20
   H(+) + meso-2,6-diaminopimelic acid dizwitterion <-> CO(2) + L-lysinium(1+)  (intracellular)
   Genes: WANG_0797 or MetaCyc_GHZJ_831_MONOMER
   KEGG R00451

Genes: WANG_0471, WANG_0798, MetaCyc_GHZJ_504_MONOMER, MetaCyc_GHZJ_832_MONOMER, WANG_0791, MetaCyc_GHZJ_825_MONOMER, WANG_0473, MetaCyc_GHZJ_506_MONOMER, WANG_1879, MetaCyc_GHZJ_1937_MONOMER, WANG_0794, MetaCyc_GHZJ_828_MONOMER, WANG_0793, WANG_0796, WANG_0729, WANG_0792, WANG_0795, WANG_0799, MetaCyc_GHZJ_833_MONOMER, WANG_0797, MetaCyc_GHZJ_831_MONOMER, WANG_0911, WANG_1356, MetaCyc_GHZJ_945_MONOMER